Pathway: Biosynthesis of nucleotide sugars - Cyanobacterium endosymbiont of Rhopalodia gibberula
KEGG pathway cer01250
Organism: Cyanobacterium endosymbiont of Rhopalodia gibberula (Prokaryotes > Bacteria > Cyanobacteriota > unclassified Cyanobacteria)
Projected from a reference pathway through KEGG orthologs, so not all of it need apply to this organism.
Class: Pathway map

UDP-MurNAc biosynthesis, Fru-6P => UDP-MurNAc (module M00995, complete in this genome)
Step 1: D-Fructose 6-phosphate => D-Glucosamine 6-phosphate. L-Glutamine + D-Fructose 6-phosphate <=> L-Glutamate + D-Glucosamine 6-phosphate (R00768, EC 2.6.1.16). Catalysed by glutamine---fructose-6-phosphate transaminase (isomerizing): glmS (RGRSB_1766).
Step 2: D-Glucosamine 6-phosphate => alpha-D-Glucosamine 1-phosphate. alpha-D-Glucosamine 1-phosphate <=> D-Glucosamine 6-phosphate (R02060, EC 5.4.2.10). Catalysed by phosphoglucosamine mutase: glmM (RGRSB_1857).
Step 3: alpha-D-Glucosamine 1-phosphate => N-Acetyl-alpha-D-glucosamine 1-phosphate. Acetyl-CoA + alpha-D-Glucosamine 1-phosphate <=> CoA + N-Acetyl-alpha-D-glucosamine 1-phosphate (R05332, EC 2.3.1.157). Catalysed by bifunctional UDP-N-acetylglucosamine pyrophosphorylase / glucosamine-1-phosphate N-acetyltransferase: glmU (RGRSB_1594).
Step 4: N-Acetyl-alpha-D-glucosamine 1-phosphate => UDP-N-acetyl-alpha-D-glucosamine. UTP + N-Acetyl-alpha-D-glucosamine 1-phosphate <=> Diphosphate + UDP-N-acetyl-alpha-D-glucosamine (R00416, EC 2.7.7.23). Catalysed by bifunctional UDP-N-acetylglucosamine pyrophosphorylase / glucosamine-1-phosphate N-acetyltransferase: glmU.
Step 5: UDP-N-acetyl-alpha-D-glucosamine => UDP-N-acetyl-3-(1-carboxyvinyl)-D-glucosamine. Phosphoenolpyruvate + UDP-N-acetyl-alpha-D-glucosamine <=> UDP-N-acetyl-3-(1-carboxyvinyl)-D-glucosamine + Orthophosphate (R00660, EC 2.5.1.7). Catalysed by UDP-N-acetylglucosamine 1-carboxyvinyltransferase: murA (RGRSB_1367).
Step 6: UDP-N-acetyl-3-(1-carboxyvinyl)-D-glucosamine => UDP-N-acetylmuramate. UDP-N-acetylmuramate + NAD+ <=> UDP-N-acetyl-3-(1-carboxyvinyl)-D-glucosamine + NADH + H+ (R03191, EC 1.3.1.98). Catalysed by UDP-N-acetylmuramate dehydrogenase: murB (RGRSB_1339). Alternatively: UDP-N-acetylmuramate + NADP+ <=> UDP-N-acetyl-3-(1-carboxyvinyl)-D-glucosamine + NADPH + H+ (R03192, EC 1.3.1.98). Catalysed by UDP-N-acetylmuramate dehydrogenase: murB.

GDP-DDmanHep biosynthesis, sedoheptulose-7P => GDP-DDmanHep (module M01028, complete in this genome)
Step 1: Sedoheptulose 7-phosphate <=> D-glycero-alpha-D-manno-Heptose 7-phosphate (R09769, EC 5.3.1.28). Catalysed by D-sedoheptulose 7-phosphate isomerase: gmhA (RGRSB_0778).
Step 2: D-glycero-alpha-D-manno-Heptose 7-phosphate => D-glycero-alpha-D-manno-Heptose 1,7-bisphosphate. D-glycero-alpha-D-manno-Heptose 7-phosphate + ATP <=> D-glycero-alpha-D-manno-Heptose 1,7-bisphosphate + ADP (R09770, EC 2.7.1.168). Catalysed by D-glycero-alpha-D-manno-heptose-7-phosphate kinase: lmbP (RGRSB_1052).
Step 3: D-glycero-alpha-D-manno-Heptose 1,7-bisphosphate => D-glycero-alpha-D-manno-Heptose 1-phosphate. D-glycero-alpha-D-manno-Heptose 1,7-bisphosphate + H2O <=> D-glycero-alpha-D-manno-Heptose 1-phosphate + Orthophosphate (R09771, EC 3.1.3.83). Catalysed by D-glycero-D-manno-heptose 1,7-bisphosphate phosphatase: RGRSB_0777.
Step 4: D-glycero-alpha-D-manno-Heptose 1-phosphate => GDP-D-glycero-alpha-D-manno-heptose. D-glycero-alpha-D-manno-Heptose 1-phosphate + GTP <=> GDP-D-glycero-alpha-D-manno-heptose + Diphosphate (R09772, EC 2.7.7.71). Catalysed by D-glycero-alpha-D-manno-heptose 1-phosphate guanylyltransferase: RGRSB_1051.

GDP-Man biosynthesis, Fru-6P => GDP-Man (module M01000, complete in this genome)
Step 1: D-Fructose 6-phosphate <=> D-Mannose 6-phosphate. D-Mannose 6-phosphate <=> D-Fructose 6-phosphate (R00772, EC 5.3.1.8). Catalysed by mannose-6-phosphate isomerase: manA1 (RGRSB_0616), manA2 (RGRSB_1828).
Step 2: D-Mannose 6-phosphate <=> D-Mannose 1-phosphate (R01818, EC 5.4.2.8). Catalysed by mannose-1-phosphate guanylyltransferase / phosphomannomutase: RGRSB_1874.
Step 3: D-Mannose 1-phosphate => GDP-mannose. GTP + D-Mannose 1-phosphate <=> Diphosphate + GDP-mannose (R00885, EC 2.7.7.13). Catalysed by mannose-1-phosphate guanylyltransferase: RGRSB_0622; mannose-1-phosphate guanylyltransferase: manC (RGRSB_0758); mannose-1-phosphate guanylyltransferase / phosphomannomutase: RGRSB_1874.

UDP-Glc biosynthesis, Glc => UDP-Glc (module M00549, complete in this genome)
Step 1: alpha-D-Glucose => alpha-D-Glucose 6-phosphate. ATP + alpha-D-Glucose <=> ADP + alpha-D-Glucose 6-phosphate (R01786, EC 2.7.1.2). Catalysed by glucokinase: glk (RGRSB_1096); glucokinase: RGRSB_1355.
Step 2: alpha-D-Glucose 6-phosphate => D-Glucose 1-phosphate. D-Glucose 1-phosphate <=> alpha-D-Glucose 6-phosphate (R00959, EC 5.4.2.2). Catalysed by phosphoglucomutase: pgm (RGRSB_0002).
Step 3: D-Glucose 1-phosphate => UDP-glucose. Reaction R00289. No gene is listed for this step.

UDP-GlcA/GalA biosynthesis, UDP-Glc => UDP-GlcA => UDP-GalA (module M00999, complete in this genome)
Step 1: UDP-glucose => UDP-glucuronate. UDP-glucose + H2O + 2 NAD+ <=> UDP-glucuronate + 2 NADH + 2 H+ (R00286, EC 1.1.1.22). Catalysed by UDPglucose 6-dehydrogenase: ugd (RGRSB_0655).
Step 2: UDP-glucuronate <=> UDP-D-galacturonate (R01385, EC 5.1.3.6). Catalysed by UDP-glucuronate 4-epimerase: RGRSB_0320.

Further reactions
  Sedoheptulose 7-phosphate <=> D-glycero-beta-D-manno-Heptose 7-phosphate (R05645, EC 5.3.1.28). Catalysed by D-sedoheptulose 7-phosphate isomerase: gmhA.
  D-glycero-beta-D-manno-Heptose 1,7-bisphosphate => D-glycero-beta-D-manno-Heptose 1-phosphate. D-glycero-beta-D-manno-Heptose 1,7-bisphosphate + H2O <=> D-glycero-beta-D-manno-Heptose 1-phosphate + Orthophosphate (R05647, EC 3.1.3.82). Catalysed by D-glycero-D-manno-heptose 1,7-bisphosphate phosphatase: RGRSB_0777.
  dTDP-glucose => dTDP-4-oxo-6-deoxy-D-glucose. dTDP-glucose <=> dTDP-4-oxo-6-deoxy-D-glucose + H2O (R06513, EC 4.2.1.46). Catalysed by dTDP-glucose 4,6-dehydratase: RGRSB_0550.
  GDP-4-dehydro-6-deoxy-D-mannose => GDP-4-amino-4,6-dideoxy-alpha-D-mannose. GDP-4-amino-4,6-dideoxy-alpha-D-mannose + 2-Oxoglutarate <=> GDP-4-dehydro-6-deoxy-D-mannose + L-Glutamate (R10460, EC 2.6.1.102). Catalysed by perosamine synthetase: RGRSB_1697.
  1,6-Anhydro-N-acetyl-beta-muramate => N-Acetylmuramic acid 6-phosphate. ATP + 1,6-Anhydro-N-acetyl-beta-muramate + H2O <=> ADP + N-Acetylmuramic acid 6-phosphate (R12755, EC 2.7.1.170). Catalysed by anhydro-N-acetylmuramic acid kinase: anmK (RGRSB_0568).
  UDP-glucuronate => UDP-D-xylose. UDP-glucuronate <=> UDP-D-xylose + CO2 (R01384, EC 4.1.1.35). Catalysed by UDP-glucuronate decarboxylase: rfbB (RGRSB_0654).
  GDP-4-dehydro-6-deoxy-D-mannose => GDP-L-fucose. GDP-L-fucose + NADP+ <=> GDP-4-dehydro-6-deoxy-D-mannose + NADPH + H+ (R05692, EC 1.1.1.271). Catalysed by GDP-L-fucose synthase: RGRSB_0779.
  UDP-N-acetyl-alpha-D-glucosamine <=> UDP-N-acetyl-D-mannosamine (R00420, EC 5.1.3.14). Catalysed by UDP-N-acetylglucosamine 2-epimerase (non-hydrolysing): wecB (RGRSB_0229).
  UDP-glucose <=> UDP-alpha-D-galactose (R00291, EC 5.1.3.2). Catalysed by UDP-glucose 4-epimerase: galE (RGRSB_1308).
  D-Glucose 1-phosphate => ADP-glucose. ATP + D-Glucose 1-phosphate <=> Diphosphate + ADP-glucose (R00948, EC 2.7.7.27). Catalysed by glucose-1-phosphate adenylyltransferase: glgC (RGRSB_0134).
  alpha-D-Glucose 6-phosphate <=> D-Fructose 6-phosphate (R13199, EC 5.3.1.9). Catalysed by glucose-6-phosphate isomerase: pgi (RGRSB_0941).
  UDP-glucose => UDP-6-sulfoquinovose. UDP-glucose + Sulfite <=> UDP-6-sulfoquinovose + H2O (R05775, EC 3.13.1.1). Catalysed by UDP-sulfoquinovose synthase: sqdB (RGRSB_1704).

Modules complete in this genome
  UDP-Glc biosynthesis, Glc => UDP-Glc (M00549)
  UDP-GlcNAc biosynthesis, prokaryotes, Fru-6P => UDP-GlcNAc (M00909)
  UDP-MurNAc biosynthesis, Fru-6P => UDP-MurNAc (M00995)
  GDP-DDmanHep biosynthesis, sedoheptulose-7P => GDP-DDmanHep (M01028)
  UDP-GlcA/GalA biosynthesis, UDP-Glc => UDP-GlcA => UDP-GalA (M00999)
  GDP-Man biosynthesis, Fru-6P => GDP-Man (M01000)
